The Consensus Genome-Scale Metabolic Model of Yeast (hongzhonglu/digital_cell_course), a genome-scale metabolic model of Saccharomyces cerevisiae S288C: subsystems with one or two reactions

Biotin metabolism
1. 8-amino-7-oxononanoate synthase
   H+ + L-alanine + pimeloyl-CoA → 8-amino-7-oxononanoate + CO2 + CoA  (cytoplasm)
   Evidence: PMID 16269718
   Note: model.S(601,77) curated (PR #222)

Glycosylphosphatidylinositol (gpi)-anchor biosynthesis
1. acylation of GPI inositol at 2 position, GPI-anchor assembly, step 3, EC 2.3.-.-
   6-(alpha-D-glucosaminyl)-1-phosphatidyl-1D-myo-inositol + palmitoyl-CoA ⇌ 6-(alpha-D-glucosaminyl)-O-acyl-1-phosphatidyl-1D-myo-inositol + CoA  (endoplasmic reticulum)
   Genes: GWT1
   Evidence: PMID 12714589

Propanoate metabolism
1. methylglyoxal synthase
   dihydroxyacetone phosphate → methylglyoxal + phosphate  (cytoplasm)

Superoxide metabolism
1. superoxide:superoxide oxidoreductase, EC 1.15.1.1
   2 H+ + 2 superoxide → hydrogen peroxide + oxygen  (mitochondrion)
   Genes: SOD2
   Note: added after new annotation (PR #142) | rxnDirection curated (PR #227)
2. superoxide:superoxide oxidoreductase, EC 1.15.1.1
   2 H+ + 2 superoxide → hydrogen peroxide + oxygen  (cytoplasm)
   Genes: SOD1
   Note: added after new annotation (PR #142) | rxnDirection curated (PR #227)

Transport [m, v]
1. Zinc transporter YKE4
   Zn(2+) [mitochondrion] ⇌ Zn(2+) [vacuole]
   Genes: ZRC1 or COT1
   Note: added after new annotation (PR #142)

DNA repair
1. 8-oxo-dGTP diphosphohydrolase, EC 3.6.1.55
   H2O + 8-oxo-dGTP → diphosphate + H+ + 8-oxo-dGMP  (peroxisome)
   Genes: PCD1
   Note: added after new annotation (PR #142) | model.S(608,3642) curated (PR #222) | rxnDirection curated (PR #227)

Ascorbate and aldarate metabolism
1. D-Glucuronolactone:NAD+ oxidoreductase, EC 1.2.1.3
   2 H2O + NAD + D-Glucuronolactone → 3 H+ + NADH + D-Glucarate  (cytoplasm)
   Genes: HFD1
   Note: added after new annotation (PR #142) | rxnDirection curated (PR #227)
2. 4-Trimethylammoniobutanal:NAD+ 1-oxidoreductase; 4-Trimethylammoniobutanal:NAD+ oxidoreductase, EC 1.2.1.3
   H2O + NAD + 4-Trimethylammoniobutanal ⇌ 2 H+ + NADH + 4-Trimethylammoniobutanoate  (cytoplasm)
   Genes: HFD1
   Note: added after new annotation (PR #142) | model.S(601,3658) curated (PR #222)

Insect hormone biosynthesis
1. farnesal:NAD+ oxidoreductase, EC 1.2.1.3
   H2O + NAD + 2-trans,6-trans-Farnesal ⇌ 2 H+ + NADH + Farnesoic acid  (cytoplasm)
   Genes: HFD1
   Note: added after new annotation (PR #142) | model.S(601,3668) curated (PR #222)

Taurine and hypotaurine metabolism
1. alkaline phosphatase, EC 3.1.3.-
   H2O + cysteamine S-phosphate → phosphate + cysteamine  (cytoplasm)
   Note: added after the Biolog update (PR #149); rhea:37251;cysteamine S-phosphate_P Source
2. Cysteamine:oxygen oxidoreductase, EC 1.13.11.19
   oxygen + cysteamine → H+ + hypotaurine  (cytoplasm)
   Note: added after the Biolog update (PR #149); rhea:14409;cysteamine S-phosphate_P Source